One subsystem of GCA_036503815.1 (dienerlab/2026_strain_course), a genome-scale metabolic model of an organism or community that the file does not name: 10 reactions and 7 genes.

1. ATP:alpha-D-glucose-1-phosphate adenylyltransferase, EC 2.7.7.27
   ATP + Glucose-1-phosphate <=> PPi + ADPglucose  (cytosol)
   Genes: AP027764_1_330
   KEGG R00948; MetaNetX MNXR100243

2. glycogen synthase (ADPGlc), EC 2.4.1.21
   ADPglucose + glycogen(n-1) => ADP + Glycogen  (cytosol)
   Genes: AP027764_1_331

3. 1,4-alpha-glucan branching enzyme, EC 2.4.1.18
   Amylose <=> Glycogen  (cytosol)
   Genes: AP027764_1_328

4. alpha-D-Glucose 1-phosphate 1,6-phosphomutase, EC 5.4.2.2
   Glucose-1-phosphate <=> D-glucose-6-phosphate  (cytosol)
   Genes: AP027764_1_1757 or AP027764_1_1772 or AP027764_1_3145
   KEGG R08639; MetaNetX MNXR102548

5. D-Ribose 1,5-phosphomutase, EC 5.4.2.2
   Ribose 1-phosphate <=> ribose-5-phosphate  (cytosol)
   Genes: AP027764_1_1757 or AP027764_1_1772 or AP027764_1_3145 or AP027764_1_3845
   MetaNetX MNXR106810

6. alpha-D-Hexose 1-phosphate 1,6-phosphomutase, EC 5.4.2.2
   alpha-D-Hexose 1-phosphate <=> alpha-D-Hexose 6-phosphate  (cytosol)
   Genes: AP027764_1_1757 or AP027764_1_1772 or AP027764_1_3145
   KEGG R03319; MetaNetX MNXR108091

7. 1,4-alpha-glucan branching enzyme (glycogen -> bglycogen), EC 2.4.1.18
   branching glycogen => Glycogen  (cytosol)
   Genes: AP027764_1_328

8. alpha-D-glucose 1,6-phosphomutase, EC 5.4.2.2
   Glucose-1-phosphate <=> beta-D-Glucose 6-phosphate  (cytosol)
   Genes: AP027764_1_1757 or AP027764_1_1772 or AP027764_1_3145

9. D-Ribose 1,5-phosphomutase, EC 5.4.2.2
   Ribose 1-phosphate <=> alpha-D-Ribose 5-phosphate  (cytosol)
   Genes: AP027764_1_1757 or AP027764_1_1772 or AP027764_1_3145 or AP027764_1_3845

10. rxn90051_c0, EC 2.4.1.21
   H2O + 4 ATP + 4 Glucose-1-phosphate => 4 PPi + 4 ADP + glycogen(n-1)  (cytosol)
   Genes: AP027764_1_331

Genes: AP027764_1_330, AP027764_1_1757, AP027764_1_1772, AP027764_1_3145, AP027764_1_3845, AP027764_1_328, AP027764_1_331

Subsystem: glycogen biosynthesis I (from ADP-D-Glucose)